Path2Models BMID000000142752: Terpenoid backbone biosynthesis
Organism: Chlamydia trachomatis serovar G (strain G/9301)
15 reactions and 18 genes.
The model assigns no subsystems; reactions are grouped by the KEGG pathway of their KEGG reaction, so a group may be only a fragment of its pathway. Arrows are two-way because the pipeline did not curate directions.

1. 1-Deoxy-D-xylulose-5-phosphate pyruvate-lyase (carboxylating) (MNXR1819_i), EC 2.2.1.7
   H(+) + pyruvate + D-glyceraldehyde 3-phosphate <-> CO(2) + 1-deoxy-D-xylulose 5-phosphate(2-)  (intracellular)
   Genes: CTG9301_01700 or MetaCyc_GJU4_350_MONOMER

2. 1-Deoxy-D-xylulose-5-phosphate isomeroreductase (MNXR1818_i), EC 1.1.1.267
   H(+) + NADPH + 1-deoxy-D-xylulose 5-phosphate(2-) <-> 2-C-methyl-D-erythritol 4-phosphate(2-) + NADP(+)  (intracellular)
   Genes: CTG9301_00375 or MetaCyc_GJU4_75_MONOMER

3. CTP: 2-C-Methyl-D-erythritol 4-phosphate cytidylyltransferase (MNXR3483_i), EC 2.7.7.60
   H(+) + diphosphate(3-) + 4-CDP-2-C-methyl-D-erythritol(2-) <-> H(+) + 2-C-methyl-D-erythritol 4-phosphate(2-) + CTP(3-)  (intracellular)
   Genes: CTG9301_02420 or MetaCyc_GJU4_490_MONOMER

4. dimethyallyl diphosphate:NADP+ oxidoreductase (MNXR57608_i), EC 1.17.1.2
   Dimethylallyl diphosphate + H2O + NADP(+) <-> H(+) + NADPH + 1-hydroxy-2-methyl-2-(E)-butenyl 4-diphosphate  (intracellular)
   Genes: CTG9301_04585 or MetaCyc_GJU4_916_MONOMER

5. (E)-4-hydroxy-3-methylbut-2-en-1-yl-diphosphate:oxidized ferredoxin oxidoreductase (hydrating) (MNXR57061_i), EC 1.17.7.1
   H(+) + 2-C-methyl-D-erythritol 2,4-cyclic diphosphate(2-) + 2 reduced ferredoxin <-> 2 oxidized ferredoxin + H2O + 1-hydroxy-2-methyl-2-(E)-butenyl 4-diphosphate  (intracellular)
   Genes: CTG9301_00300 or MetaCyc_GJU4_60_MONOMER

6. R08210 (MNXR55241_i), EC 1.17.1.2
   Dimethylallyl diphosphate + H2O + NAD(+) <-> H(+) + NADH(2-) + 1-hydroxy-2-methyl-2-(E)-butenyl 4-diphosphate  (intracellular)
   Genes: CTG9301_04585

7. isopentenyl-diphosphate:NAD(P)+ oxidoreductase (MNXR57060_i), EC 1.17.1.2
   H2O + NADP(+) + Isopentenyl diphosphate <-> H(+) + NADPH + 1-hydroxy-2-methyl-2-(E)-butenyl 4-diphosphate  (intracellular)
   Genes: CTG9301_04585 or MetaCyc_GJU4_916_MONOMER

8. isopentenyl-diphosphate:NAD+ oxidoreductase (MNXR55660_i), EC 1.17.1.2
   H2O + NAD(+) + Isopentenyl diphosphate <-> H(+) + NADH(2-) + 1-hydroxy-2-methyl-2-(E)-butenyl 4-diphosphate  (intracellular)
   Genes: CTG9301_04585

9. ATP:4-(Cytidine 5'-diphospho)-2-C-methyl-D-erythritol 2-phosphotransferase (MNXR1102_i), EC 2.7.1.148
   H(+) + 4-CDP-2-C-methyl-D-erythritol 2-phosphate + ADP <-> 4-CDP-2-C-methyl-D-erythritol(2-) + ATP  (intracellular)
   Genes: CTG9301_04270 or MetaCyc_GJU4_855_MONOMER

10. 2-Phospho-4-(cytidine 5'-diphospho)-2-C-methyl-D-erythritol CMP-lyase (cyclizing) (MNXR3474_i), EC 4.6.1.12
   4-CDP-2-C-methyl-D-erythritol 2-phosphate <-> 2-C-methyl-D-erythritol 2,4-cyclic diphosphate(2-) + CMP  (intracellular)
   Genes: CTG9301_02260 or MetaCyc_GJU4_460_MONOMER

11. Isopentenyl-diphosphate delta3-delta2-isomerase (MNXR55657_i), EC 5.3.3.2
   Dimethylallyl diphosphate <-> Isopentenyl diphosphate  (intracellular)

12. GPPSYN-RXN (MNXR55238_i), EC 2.5.1.1, 2.5.1.10, 2.5.1.29
   Dimethylallyl diphosphate + Isopentenyl diphosphate <-> Geranyl diphosphate + diphosphate(3-)  (intracellular)
   Genes: CTG9301_03315 or MetaCyc_GJU4_661_MONOMER

13. Geranyl-diphosphate:isopentenyl-diphosphate geranyltrans-transferase (MNXR55607_i), EC 2.5.1.1, 2.5.1.10, 2.5.1.29
   Geranyl diphosphate + Isopentenyl diphosphate <-> diphosphate(3-) + Farnesyl diphosphate  (intracellular)
   Genes: CTG9301_03315

14. (2E,6E)-farnesyl-diphosphate:isopentenyl-diphosphate cistransferase (adding 8 isopentenyl units) (MNXR55990_i), EC 2.5.1.31
   Farnesyl diphosphate + 8 Isopentenyl diphosphate <-> 8 diphosphate(3-) + Undecaprenyl diphosphate  (intracellular)
   Genes: CTG9301_02355 or MetaCyc_GJU4_477_MONOMER

15. trans,trans-Farnesyl-diphosphate:isopentenyl-diphosphate farnesyltranstransferase (MNXR55435_i), EC 2.5.1.29
   Farnesyl diphosphate + Isopentenyl diphosphate <-> diphosphate(3-) + Geranylgeranyl diphosphate  (intracellular)
   Genes: CTG9301_03315

Genes: CTG9301_01700, MetaCyc_GJU4_350_MONOMER, CTG9301_00375, MetaCyc_GJU4_75_MONOMER, CTG9301_02420, MetaCyc_GJU4_490_MONOMER, CTG9301_04270, MetaCyc_GJU4_855_MONOMER, CTG9301_02260, MetaCyc_GJU4_460_MONOMER, CTG9301_00300, MetaCyc_GJU4_60_MONOMER, CTG9301_04585, MetaCyc_GJU4_916_MONOMER, CTG9301_03315, MetaCyc_GJU4_661_MONOMER, CTG9301_02355, MetaCyc_GJU4_477_MONOMER